output_pathwaytools_HS (PaulineGHG/aucomana): dTDP-D-desosamine biosynthesis
Organism: an organism or community that the file does not name
3 reactions and 5 genes.

1. TDP-4-keto-6-deoxy-D-glucose transaminase
   2-oxoglutarate + dTDP-viosamine ⇌ L-glutamate + dTDP-4-dehydro-6-deoxy-α-D-glucopyranose  (cytosol)
   Genes: CP000802_1_4008

2. glucose-1-phosphate thymidylyltransferase
   dTTP + H+ + α-D-glucopyranose 1-phosphate → dTDP-α-D-glucose + diphosphate  (cytosol)
   Genes: (CP000802_1_2170) or (CP000802_1_4006)

3. dTDP-glucose 4,6-dehydratase
   dTDP-α-D-glucose → H2O + dTDP-4-dehydro-6-deoxy-α-D-glucopyranose  (cytosol)
   Genes: (CP000802_1_2171) or (CP000802_1_4005)

Genes: CP000802_1_4008, CP000802_1_2171, CP000802_1_4005, CP000802_1_2170, CP000802_1_4006